Thiamine metabolism in Shewanella baltica
Subsystem of Shewanella_baltica_S32_bc27_testmultiplegenomes (TheMEMOLab/SalmonMicrobialGenomeAtlas_SMGA), a genome-scale metabolic model of Shewanella baltica. It holds 7 reactions and 4 genes.
The model file names no subsystems; reactions are grouped by the subsystem or pathway that their identifiers have in BiGG, VMH, KEGG or MetaCyc, so a group may be only a fragment of its pathway.

reaction | equation | compartment | EC | gene rule | PMID
ATP 4 amino 5 hydroxymethyl 2 methylpyrimidine 5 phosphotransferase | ATP + 4-Amino-5-hydroxymethyl-2-methylpyrimidine -> H+ + ADP + 4-Amino-2-methyl-5-phosphomethylpyrimidine | cytosol | 2.7.1.49 | Shewanella_baltica_S32_bc27__testmultiplegenomes.RAST.CDS.2421 | -
ATP 4 amino 2 methyl 5 phosphomethylpyrimidine phosphotransferase | ATP + H+ + 4-Amino-2-methyl-5-phosphomethylpyrimidine -> ADP + 2-Methyl-4-amino-5-hydroxymethylpyrimidine diphosphate | cytosol | 2.7.4.7 | Shewanella_baltica_S32_bc27__testmultiplegenomes.RAST.CDS.2421 | -
2 methyl 4 amino 5 hydroxymethylpyrimidine diphosphate 4 methyl 5 2 phosphoethyl thiazole 2 methyl 4 aminopyridine 5 methenyltransferase | 4-Methyl-5-(2-phosphoethyl)-thiazole + 2-Methyl-4-amino-5-hydroxymethylpyrimidine diphosphate -> Diphosphate + Thiamin monophosphate | cytosol | 2.5.1.3 | Shewanella_baltica_S32_bc27__testmultiplegenomes.RAST.CDS.2421 | -
ATP thiamin phosphate phosphotransferase | ATP + H+ + Thiamin monophosphate -> ADP + Thiamine diphosphate | cytosol | 2.7.4.16 | Shewanella_baltica_S32_bc27__testmultiplegenomes.RAST.CDS.3342 | -
thiamine phosphate diphosphorylase | 2 H+ + 2-Methyl-4-amino-5-hydroxymethylpyrimidine diphosphate + 2-(2-Carboxy-4-methylthiazol-5-yl)ethyl phosphate -> Diphosphate + CO2 + Thiamin monophosphate | cytosol | 2.5.1.3 | Shewanella_baltica_S32_bc27__testmultiplegenomes.RAST.CDS.2421 | -
thiC gene name | S-Adenosyl-L-methionine + 5-amino-1-(5-phospho-D-ribosyl)imidazole <-> H+ + L-Methionine + Formate + 4-Amino-2-methyl-5-phosphomethylpyrimidine + 5'-Deoxyadenosine + Carbon monoxide | cytosol | 4.1.99.17 | Shewanella_baltica_S32_bc27__testmultiplegenomes.RAST.CDS.2422 | -
1 Deoxy D xylulose 5 phosphate pyruvate lyase carboxylating | H+ + Pyruvate + Glyceraldehyde 3-phosphate -> CO2 + 1-deoxy-D-xylulose 5-phosphate | cytosol | 2.2.1.7 | Shewanella_baltica_S32_bc27__testmultiplegenomes.RAST.CDS.3213 | -

Genes: Shewanella_baltica_S32_bc27__testmultiplegenomes.RAST.CDS.3342, Shewanella_baltica_S32_bc27__testmultiplegenomes.RAST.CDS.2421, Shewanella_baltica_S32_bc27__testmultiplegenomes.RAST.CDS.3213, Shewanella_baltica_S32_bc27__testmultiplegenomes.RAST.CDS.2422